One subsystem of Generic genome-scale metabolic model of Homo sapiens (QuantitativeBiology/ai-hackathon-humangem), a genome-scale metabolic model of Homo sapiens: 44 reactions and 16 genes.

1. chondroitin sulfate A (GalNAc4S-GlcA) proteoglycan hydrolysis
   chondroitin sulfate A (GalNAc4S-GlcA) proteoglycan + H2O => [protein]-L-serine + chondroitin sulfate A (GalNAc4S-GlcA), free chain  (lysosome)

2. arylsulfatase B (chondroitin sulfate A (GalNAc4S-GlcA), free chain), EC 3.1.6.12
   chondroitin sulfate A (GalNAc4S-GlcA), free chain + H2O => chondroitin sulfate A (GalNAc4S-GlcA), degradation product 1 + H+ + sulfate  (lysosome)
   Genes: ARSB

3. beta-N-acetylhexosaminidase (chondroitin sulfate A), EC 3.2.1.52
   chondroitin sulfate A (GalNAc4S-GlcA), degradation product 1 + H2O => chondroitin sulfate A (GalNAc4S-GlcA), degradation product 2 + N-acetylgalactosamine  (lysosome)
   Genes: HEXB or HEXD or HEXA

4. beta-glucuronidase (chondroitin sulfate A), EC 3.2.1.31
   chondroitin sulfate A (GalNAc4S-GlcA), degradation product 2 + H2O => chondroitin sulfate A (GalNAc4S-GlcA), degradation product 3 + glucuronate  (lysosome)
   Genes: KL or GUSB

5. arylsulfatase B (chondroitin sulfate A (GalNAc4S-GlcA), degradation product 3), EC 3.1.6.12
   chondroitin sulfate A (GalNAc4S-GlcA), degradation product 3 + H2O => chondroitin sulfate A (GalNAc4S-GlcA), degradation product 4 + H+ + sulfate  (lysosome)
   Genes: ARSB

6. hyaluronoglucosaminidase (chondroitin sulfate A), EC 3.2.1.35, 3.2.1.52
   chondroitin sulfate A (GalNAc4S-GlcA), degradation product 4 + H2O => chondroitin sulfate A (GalNAc4S-GlcA), degradation product 5 + N-acetylgalactosamine  (lysosome)
   Genes: HEXB or HYAL2 or HYAL4 or SPAM1 or HYAL1 or HEXD or HYAL3 or HEXA

7. chondroitin sulfate A (GalNAc4S-GlcA), degradation product 5 hydrolysis
   chondroitin sulfate A (GalNAc4S-GlcA), degradation product 5 + 4 H2O => D-xylose + 2 galactose + glucuronate + H+ + sulfate  (lysosome)

8. hyaluronoglucosaminidase (chondroitin sulfate A (GalNAc4S-GlcA), free chain), EC 3.2.1.35, 3.2.1.52
   chondroitin sulfate A (GalNAc4S-GlcA), free chain + 2 H2O => chondroitin sulfate A (GalNAc4S-GlcA), degradation product 2 + H+ + N-acetylgalactosamine + sulfate  (lysosome)
   Genes: HEXB or HYAL2 or HYAL4 or HYAL1 or HEXD or HYAL3 or HEXA

9. chondroitin sulfate B - dermatan... hydrolysis
   chondroitin sulfate B - dermatan sulfate (IdoA2S-GalNAc4S) proteoglycan + H2O => [protein]-L-serine + chondroitin sulfate B - dermatan sulfate (IdoA2S-GalNAc4S), free chain  (lysosome)

10. arylsulfatase B, EC 3.1.6.12
   chondroitin sulfate B - dermatan sulfate (IdoA2S-GalNAc4S), free chain + H2O => chondroitin sulfate B - dermatan sulfate (IdoA2S-GalNAc4S), degradation product 1 + H+ + sulfate  (lysosome)
   Genes: ARSB

11. beta-N-acetylhexosaminidase, EC 3.2.1.52
   chondroitin sulfate B - dermatan sulfate (IdoA2S-GalNAc4S), degradation product 1 + H2O => chondroitin sulfate B - dermatan sulfate (IdoA2S-GalNAc4S), degradation product 2 + N-acetylgalactosamine  (lysosome)
   Genes: HEXB or HEXD or HEXA

12. iduronate 2-sulfatase, EC 3.1.6.13
   chondroitin sulfate B - dermatan sulfate (IdoA2S-GalNAc4S), degradation product 2 + H2O => chondroitin sulfate B - dermatan sulfate (IdoA2S-GalNAc4S), degradation product 3 + H+ + sulfate  (lysosome)
   Genes: IDS

13. alpha-L-iduronidase, EC 3.2.1.76
   chondroitin sulfate B - dermatan sulfate (IdoA2S-GalNAc4S), degradation product 3 + H2O => chondroitin sulfate A (GalNAc4S-GlcA), degradation product 3 + L-iduronic acid  (lysosome)
   Genes: IDUA

14. hyaluronoglucosaminidase, EC 3.2.1.35, 3.2.1.52
   chondroitin sulfate B - dermatan sulfate (IdoA2S-GalNAc4S), free chain + 2 H2O => chondroitin sulfate B - dermatan sulfate (IdoA2S-GalNAc4S), degradation product 2 + H+ + N-acetylgalactosamine + sulfate  (lysosome)
   Genes: HEXB or HYAL2 or HYAL4 or SPAM1 or HYAL1 or HEXD or HYAL3 or HEXA

15. chondroitin sulfate C (GalNAc6S-GlcA) proteoglycan hydrolysis
   chondroitin sulfate C (GalNAc6S-GlcA) proteoglycan + H2O => [protein]-L-serine + chondroitin sulfate C (GalNAc6S-GlcA), free chain  (lysosome)

16. N-acetylgalactosamine-6-sulfatase (chondroitin sulfate C), EC 3.1.6.4, 3.2.1.18, 3.2.1.23, 3.4.16.5
   chondroitin sulfate C (GalNAc6S-GlcA), free chain + H2O => chondroitin sulfate C (GalNAc6S-GlcA), degradation product 1 + H+ + sulfate  (lysosome)
   Genes: CTSA and GALNS and GLB1

17. beta-N-acetylhexosaminidase (chondroitin sulfate C), EC 3.2.1.52
   chondroitin sulfate C (GalNAc6S-GlcA), degradation product 1 + H2O => chondroitin sulfate C (GalNAc6S-GlcA), degradation product 2 + N-acetylgalactosamine  (lysosome)
   Genes: HEXB or HEXD or HEXA

18. beta-glucuronidase (chondroitin sulfate C), EC 3.2.1.31
   chondroitin sulfate C (GalNAc6S-GlcA), degradation product 2 + H2O => chondroitin sulfate C (GalNAc6S-GlcA), degradation product 3 + glucuronate  (lysosome)
   Genes: KL or GUSB

19. N-acetylgalactosamine-6-sulfatase (chondroitin sulfate C...), EC 3.1.6.4, 3.2.1.18, 3.2.1.23, 3.4.16.5
   chondroitin sulfate C (GalNAc6S-GlcA), degradation product 3 + H2O => chondroitin sulfate C (GalNAc6S-GlcA), degradation product 4 + H+ + sulfate  (lysosome)
   Genes: CTSA and GALNS and GLB1

20. beta-N-acetylhexosaminidase (chondroitin sulfate C), EC 3.2.1.52
   chondroitin sulfate C (GalNAc6S-GlcA), degradation product 4 + H2O => chondroitin sulfate C (GalNAc6S-GlcA), degradation product 5 + N-acetylgalactosamine  (lysosome)
   Genes: HEXB or HEXD or HEXA

21. chondroitin sulfate C (GalNAc6S-GlcA), degradation product 5 hydrolysis
   chondroitin sulfate C (GalNAc6S-GlcA), degradation product 5 + 4 H2O => D-xylose + 2 galactose + glucuronate + H+ + sulfate  (lysosome)

22. beta-N-acetylhexosaminidase (chondroitin sulfate C), EC 3.2.1.52
   chondroitin sulfate C (GalNAc6S-GlcA), degradation product 3 + 2 H2O => chondroitin sulfate C (GalNAc6S-GlcA), degradation product 5 + H+ + N-acetylgalactosamine + sulfate  (lysosome)
   Genes: HEXB or HEXD or HEXA

23. beta-N-acetylhexosaminidase (chondroitin sulfate C (GalNAc6S-GlcA), free chain), EC 3.2.1.52
   chondroitin sulfate C (GalNAc6S-GlcA), free chain + 2 H2O => chondroitin sulfate C (GalNAc6S-GlcA), degradation product 2 + H+ + N-acetylgalactosamine + sulfate  (lysosome)
   Genes: HEXB or HEXD or HEXA

24. chondroitin sulfate D (GlcNAc6S-GlcA2S) proteoglycan hydrolysis
   chondroitin sulfate D (GlcNAc6S-GlcA2S) proteoglycan + H2O => [protein]-L-serine + chondroitin sulfate D (GlcNAc6S-GlcA2S), free chain  (lysosome)

25. N-acetylgalactosamine-6-sulfatase (chondroitin sulfate D), EC 3.1.6.4, 3.2.1.18, 3.2.1.23, 3.4.16.5
   chondroitin sulfate D (GlcNAc6S-GlcA2S), free chain + H2O => chondroitin sulfate D (GlcNAc6S-GlcA2S), degradation product 1 + H+ + sulfate  (lysosome)
   Genes: CTSA and GALNS and GLB1

26. beta-N-acetylhexosaminidase (chondroitin sulfate D...), EC 3.2.1.52
   chondroitin sulfate D (GlcNAc6S-GlcA2S), degradation product 1 + H2O => chondroitin sulfate D (GlcNAc6S-GlcA2S), degradation product 2 + N-acetylgalactosamine  (lysosome)
   Genes: HEXB or HEXD or HEXA

27. chondroitin sulfate D (GlcNAc6S-GlcA2S), degradation product 2 hydrolysis
   chondroitin sulfate D (GlcNAc6S-GlcA2S), degradation product 2 + H2O => chondroitin sulfate D (GlcNAc6S-GlcA2S), degradation product 3 + H+ + sulfate  (lysosome)

28. beta-glucuronidase (chondroitin sulfate D), EC 3.2.1.31
   chondroitin sulfate D (GlcNAc6S-GlcA2S), degradation product 3 + H2O => chondroitin sulfate D (GlcNAc6S-GlcA2S), degradation product 4 + glucuronate  (lysosome)
   Genes: KL or GUSB

29. N-acetylgalactosamine-6-sulfatase (chondroitin sulfate D...), EC 3.1.6.4, 3.2.1.18, 3.2.1.23, 3.4.16.5
   chondroitin sulfate D (GlcNAc6S-GlcA2S), degradation product 4 + H2O => chondroitin sulfate D (GlcNAc6S-GlcA2S), degradation product 5 + H+ + sulfate  (lysosome)
   Genes: CTSA and GALNS and GLB1

30. beta-N-acetylhexosaminidase (chondroitin sulfate D...), EC 3.2.1.52
   chondroitin sulfate D (GlcNAc6S-GlcA2S), degradation product 5 + H2O => chondroitin sulfate D (GlcNAc6S-GlcA2S), degradation product 6 + N-acetylgalactosamine  (lysosome)
   Genes: HEXB or HEXD or HEXA

31. chondroitin sulfate D (GlcNAc6S-GlcA2S), degradation product 6 hydrolysis
   chondroitin sulfate D (GlcNAc6S-GlcA2S), degradation product 6 + H2O => chondroitin sulfate C (GalNAc6S-GlcA), degradation product 5 + H+ + sulfate  (lysosome)

32. beta-N-acetylhexosaminidase (chondroitin sulfate D...), EC 3.2.1.52
   chondroitin sulfate D (GlcNAc6S-GlcA2S), degradation product 4 + 2 H2O => chondroitin sulfate D (GlcNAc6S-GlcA2S), degradation product 6 + H+ + N-acetylgalactosamine + sulfate  (lysosome)
   Genes: HEXB or HEXD or HEXA

33. beta-N-acetylhexosaminidase (chondroitin sulfate D), EC 3.2.1.52
   chondroitin sulfate D (GlcNAc6S-GlcA2S), free chain + 2 H2O => chondroitin sulfate D (GlcNAc6S-GlcA2S), degradation product 2 + H+ + N-acetylgalactosamine + sulfate  (lysosome)
   Genes: HEXB or HEXD or HEXA

34. chondroitin sulfate E (GalNAc4,6diS-GlcA) proteoglycan hydrolysis
   chondroitin sulfate E (GalNAc4,6diS-GlcA) proteoglycan + H2O => [protein]-L-serine + chondroitin sulfate E (GalNAc4,6diS-GlcA), free chain  (lysosome)

35. arylsulfatase B (chondroitin sulfate E (GalNAc4,6diS-GlcA), free chain), EC 3.1.6.12
   chondroitin sulfate E (GalNAc4,6diS-GlcA), free chain + H2O => chondroitin sulfate E (GalNAc4,6diS-GlcA), degradation product 1 + H+ + sulfate  (lysosome)
   Genes: ARSB

36. N-acetylgalactosamine-6-sulfatase (chondroitin sulfate E...), EC 3.1.6.4, 3.2.1.18, 3.2.1.23, 3.4.16.5
   chondroitin sulfate E (GalNAc4,6diS-GlcA), degradation product 1 + H2O => chondroitin sulfate E (GalNAc4,6diS-GlcA), degradation product 2 + H+ + sulfate  (lysosome)
   Genes: CTSA and GALNS and GLB1

37. beta-N-acetylhexosaminidase (chondroitin sulfate E...), EC 3.2.1.52
   chondroitin sulfate E (GalNAc4,6diS-GlcA), degradation product 2 + H2O => chondroitin sulfate E (GalNAc4,6diS-GlcA), degradation product 3 + N-acetylgalactosamine  (lysosome)
   Genes: HEXB or HEXD or HEXA

38. beta-glucuronidase (chondroitin sulfate E), EC 3.2.1.31
   chondroitin sulfate E (GalNAc4,6diS-GlcA), degradation product 3 + H2O => chondroitin sulfate E (GalNAc4,6diS-GlcA), degradation product 4 + glucuronate  (lysosome)
   Genes: KL or GUSB

39. beta-N-acetylhexosaminidase (chondroitin sulfate E...), EC 3.2.1.52
   chondroitin sulfate E (GalNAc4,6diS-GlcA), degradation product 4 + 3 H2O => chondroitin sulfate E (GalNAc4,6diS-GlcA), degradation product 7 + 2 H+ + N-acetylgalactosamine + 2 sulfate  (lysosome)
   Genes: HEXB or HEXD or HEXA

40. chondroitin sulfate E (GalNAc4,6diS-GlcA), degradation product 7 hydrolysis
   chondroitin sulfate E (GalNAc4,6diS-GlcA), degradation product 7 + 5 H2O => D-xylose + 2 galactose + glucuronate + 2 H+ + 2 sulfate  (lysosome)

41. arylsulfatase B (chondroitin sulfate E), EC 3.1.6.12
   chondroitin sulfate E (GalNAc4,6diS-GlcA), degradation product 4 + H2O => chondroitin sulfate E (GalNAc4,6diS-GlcA), degradation product 5 + H+ + sulfate  (lysosome)
   Genes: ARSB

42. carboxypeptidase C (chondroitin sulfate E), EC 3.4.16.5, 3.2.1.35, 3.1.6.4, 3.2.1.23
   chondroitin sulfate E (GalNAc4,6diS-GlcA), degradation product 5 + H2O => chondroitin sulfate E (GalNAc4,6diS-GlcA), degradation product 6 + H+ + sulfate  (lysosome)
   Genes: CTSA or HYAL2 or HYAL4 or SPAM1 or HYAL1 or GALNS or GLB1 or HYAL3

43. beta-N-acetylhexosaminidase (chondroitin sulfate E...), EC 3.2.1.52
   chondroitin sulfate E (GalNAc4,6diS-GlcA), degradation product 6 + H2O => chondroitin sulfate E (GalNAc4,6diS-GlcA), degradation product 7 + N-acetylgalactosamine  (lysosome)
   Genes: HEXB or HEXD or HEXA

44. hyaluronoglucosaminidase (chondroitin sulfate E (GalNAc4,6diS-GlcA), free chain), EC 3.2.1.35, 3.2.1.52
   chondroitin sulfate E (GalNAc4,6diS-GlcA), free chain + 3 H2O => chondroitin sulfate E (GalNAc4,6diS-GlcA), degradation product 3 + 2 H+ + N-acetylgalactosamine + 2 sulfate  (lysosome)
   Genes: HEXB or HYAL2 or HYAL4 or SPAM1 or HYAL1 or HEXD or HYAL3 or HEXA

Genes: ARSB, HEXB, HYAL2, HYAL4, HYAL1, HEXD, HYAL3, HEXA, KL, GUSB, SPAM1, IDS, IDUA, CTSA, GALNS, GLB1

Subsystem: Chondroitin sulfate degradation